pcSecYeast_NG (edkerk/pcSecYeastSpecies): Reactions with no subsystem (part 16 of 121)
Organism: Saccharomyces cerevisiae S288C
21536 reactions and 874 genes.

3292. PE methyltransferase (1-16:1, 2-16:1), ER membrane
   S-adenosyl-L-methionine + phosphatidylethanolamine (1-16:1, 2-16:1) => H+ + S-adenosyl-L-homocysteine + phosphatidyl-N-methylethanolamine (1-16:1, 2-16:1)  (endoplasmic reticulum membrane)
   Genes: CHO2

3293. phosphatidyl-N-methylethanolamine methyltransferase (1-16:1, 2-16:1), ER membrane
   S-adenosyl-L-methionine + phosphatidyl-N-methylethanolamine (1-16:1, 2-16:1) => H+ + S-adenosyl-L-homocysteine + phosphatidyl-N,N-dimethylethanolamine (1-16:1, 2-16:1)  (endoplasmic reticulum membrane)
   Genes: OPI3

3294. phosphatidyl-N,N-dimethylethanolamine methyltransferase (1-16:1, 2-16:1), ER membrane
   S-adenosyl-L-methionine + phosphatidyl-N,N-dimethylethanolamine (1-16:1, 2-16:1) => H+ + S-adenosyl-L-homocysteine + phosphatidylcholine (1-16:1, 2-16:1)  (endoplasmic reticulum membrane)
   Genes: OPI3

3295. PC (1-16:1, 2-16:1) diacylglycerol (1-16:0, 2-16:1) acyltransferase, ER membrane
   diglyceride (1-16:0, 2-16:1) + phosphatidylcholine (1-16:1, 2-16:1) => triglyceride (1-16:0, 2-16:1, 3-16:1) + 1-acylglycerophosphocholine (16:1)  (endoplasmic reticulum membrane)
   Genes: LRO1

3296. PC (1-16:0, 2-16:1) diacylglycerol (1-16:0, 2-16:1) acyltransferase, ER membrane
   triglyceride (1-16:0, 2-16:1, 3-16:1) + 1-acylglycerophosphocholine (16:0) => diglyceride (1-16:0, 2-16:1) + phosphatidylcholine (1-16:0, 2-16:1)  (endoplasmic reticulum membrane)
   Genes: LRO1

3297. cholinephosphotransferase (1-16:0, 2-16:1), ER membrane
   diglyceride (1-16:0, 2-16:1) + CDP-choline => H+ + CMP + phosphatidylcholine (1-16:0, 2-16:1)  (endoplasmic reticulum membrane)
   Genes: CPT1

3298. PC (1-16:0, 2-16:1) diacylglycerol (1-18:0, 2-16:1) acyltransferase, ER membrane
   diglyceride (1-18:0, 2-16:1) + phosphatidylcholine (1-16:0, 2-16:1) => triglyceride (1-18:0, 2-16:1, 3-16:1) + 1-acylglycerophosphocholine (16:0)  (endoplasmic reticulum membrane)
   Genes: LRO1

3299. PE (1-16:0, 2-16:1) diacylglycerol (1-18:0, 2-16:1) acyltransferase, ER membrane
   triglyceride (1-18:0, 2-16:1, 3-16:1) + 1-acylglycerophosphoethanolamine (16:0) => diglyceride (1-18:0, 2-16:1) + phosphatidylethanolamine (1-16:0, 2-16:1)  (endoplasmic reticulum membrane)
   Genes: LRO1

3300. diacylglycerol acyltransferase (1-18:0, 2-16:1, 3-16:0), ER membrane
   palmitoyl-CoA + diglyceride (1-18:0, 2-16:1) => CoA + triglyceride (1-18:0, 2-16:1, 3-16:0)  (endoplasmic reticulum membrane)
   Genes: ARE1

3301. diacylglycerol acyltransferase (1-18:0, 2-16:1, 3-16:0), ER membrane
   palmitoyl-CoA + diglyceride (1-18:0, 2-16:1) => CoA + triglyceride (1-18:0, 2-16:1, 3-16:0)  (endoplasmic reticulum membrane)
   Genes: ARE2

3302. diacylglycerol acyltransferase (1-18:0, 2-16:1, 3-16:0), ER membrane
   palmitoyl-CoA + diglyceride (1-18:0, 2-16:1) => CoA + triglyceride (1-18:0, 2-16:1, 3-16:0)  (endoplasmic reticulum membrane)
   Genes: DGA1

3303. diacylglycerol acyltransferase (1-18:0, 2-16:1, 3-16:1), ER membrane
   palmitoleoyl-CoA(4-) + diglyceride (1-18:0, 2-16:1) => CoA + triglyceride (1-18:0, 2-16:1, 3-16:1)  (endoplasmic reticulum membrane)
   Genes: ARE1

3304. PE (1-16:1, 2-16:1) diacylglycerol (1-18:0, 2-16:1) acyltransferase, ER membrane
   triglyceride (1-18:0, 2-16:1, 3-16:1) + 1-acylglycerophosphoethanolamine (16:1) => diglyceride (1-18:0, 2-16:1) + phosphatidylethanolamine (1-16:1, 2-16:1)  (endoplasmic reticulum membrane)
   Genes: LRO1

3305. diacylglycerol acyltransferase (1-18:0, 2-16:1, 3-16:1), ER membrane
   palmitoleoyl-CoA(4-) + diglyceride (1-18:0, 2-16:1) => CoA + triglyceride (1-18:0, 2-16:1, 3-16:1)  (endoplasmic reticulum membrane)
   Genes: ARE2

3306. PE (1-18:0, 2-16:1) diacylglycerol (1-18:0, 2-16:1) acyltransferase, ER membrane
   triglyceride (1-18:0, 2-16:1, 3-16:1) + 1-acylglycerophosphoethanolamine (18:0) => diglyceride (1-18:0, 2-16:1) + phosphatidylethanolamine (1-18:0, 2-16:1)  (endoplasmic reticulum membrane)
   Genes: LRO1

3307. diacylglycerol acyltransferase (1-18:0, 2-16:1, 3-16:1), ER membrane
   palmitoleoyl-CoA(4-) + diglyceride (1-18:0, 2-16:1) => CoA + triglyceride (1-18:0, 2-16:1, 3-16:1)  (endoplasmic reticulum membrane)
   Genes: DGA1

3308. PE (1-18:1, 2-16:1) diacylglycerol (1-18:0, 2-16:1) acyltransferase, ER membrane
   triglyceride (1-18:0, 2-16:1, 3-16:1) + 1-acylglycerophosphoethanolamine (18:1) => diglyceride (1-18:0, 2-16:1) + phosphatidylethanolamine (1-18:1, 2-16:1)  (endoplasmic reticulum membrane)
   Genes: LRO1

3309. diacylglycerol acyltransferase (1-18:0, 2-16:1, 3-18:0), ER membrane
   stearoyl-CoA + diglyceride (1-18:0, 2-16:1) => CoA + triglyceride (1-18:0, 2-16:1, 3-18:0)  (endoplasmic reticulum membrane)
   Genes: ARE1

3310. diacylglycerol acyltransferase (1-18:0, 2-16:1, 3-18:0), ER membrane
   stearoyl-CoA + diglyceride (1-18:0, 2-16:1) => CoA + triglyceride (1-18:0, 2-16:1, 3-18:0)  (endoplasmic reticulum membrane)
   Genes: ARE2

3311. diacylglycerol acyltransferase (1-18:0, 2-16:1, 3-18:0), ER membrane
   stearoyl-CoA + diglyceride (1-18:0, 2-16:1) => CoA + triglyceride (1-18:0, 2-16:1, 3-18:0)  (endoplasmic reticulum membrane)
   Genes: DGA1

3312. diacylglycerol acyltransferase (1-18:0, 2-16:1, 3-18:1), ER membrane
   oleoyl-CoA + diglyceride (1-18:0, 2-16:1) => CoA + triglyceride (1-18:0, 2-16:1, 3-18:1)  (endoplasmic reticulum membrane)
   Genes: ARE1

3313. PE (1-16:0, 2-18:1) diacylglycerol (1-18:0, 2-16:1) acyltransferase, ER membrane
   triglyceride (1-18:0, 2-16:1, 3-18:1) + 1-acylglycerophosphoethanolamine (16:0) => diglyceride (1-18:0, 2-16:1) + phosphatidylethanolamine (1-16:0, 2-18:1)  (endoplasmic reticulum membrane)
   Genes: LRO1

3314. diacylglycerol acyltransferase (1-18:0, 2-16:1, 3-18:1), ER membrane
   oleoyl-CoA + diglyceride (1-18:0, 2-16:1) => CoA + triglyceride (1-18:0, 2-16:1, 3-18:1)  (endoplasmic reticulum membrane)
   Genes: ARE2

3315. PE (1-16:1, 2-18:1) diacylglycerol (1-18:0, 2-16:1) acyltransferase, ER membrane
   triglyceride (1-18:0, 2-16:1, 3-18:1) + 1-acylglycerophosphoethanolamine (16:1) => diglyceride (1-18:0, 2-16:1) + phosphatidylethanolamine (1-16:1, 2-18:1)  (endoplasmic reticulum membrane)
   Genes: LRO1

3316. diacylglycerol acyltransferase (1-18:0, 2-16:1, 3-18:1), ER membrane
   oleoyl-CoA + diglyceride (1-18:0, 2-16:1) => CoA + triglyceride (1-18:0, 2-16:1, 3-18:1)  (endoplasmic reticulum membrane)
   Genes: DGA1

3317. PE (1-18:0, 2-18:1) diacylglycerol (1-18:0, 2-16:1) acyltransferase, ER membrane
   triglyceride (1-18:0, 2-16:1, 3-18:1) + 1-acylglycerophosphoethanolamine (18:0) => diglyceride (1-18:0, 2-16:1) + phosphatidylethanolamine (1-18:0, 2-18:1)  (endoplasmic reticulum membrane)
   Genes: LRO1

3318. DAG kinase (1-18:0, 2-16:1), ER membrane
   diglyceride (1-18:0, 2-16:1) + CTP => H+ + phosphatidate (1-18:0, 2-16:1) + CDP  (endoplasmic reticulum membrane)
   Genes: DGK1

3319. PA phosphatase (1-18:0, 2-16:1), ER membrane
   H2O + phosphatidate (1-18:0, 2-16:1) => phosphate + diglyceride (1-18:0, 2-16:1)  (endoplasmic reticulum membrane)
   Genes: PAH1

3320. ethanolaminephosphotransferase (1-18:0, 2-16:1), ER membrane
   diglyceride (1-18:0, 2-16:1) + CDP-ethanolamine => H+ + CMP + phosphatidylethanolamine (1-18:0, 2-16:1)  (endoplasmic reticulum membrane)
   Genes: EPT1

3321. PE methyltransferase (1-18:0, 2-16:1), ER membrane
   S-adenosyl-L-methionine + phosphatidylethanolamine (1-18:0, 2-16:1) => H+ + S-adenosyl-L-homocysteine + phosphatidyl-N-methylethanolamine (1-18:0, 2-16:1)  (endoplasmic reticulum membrane)
   Genes: CHO2

3322. phosphatidyl-N-methylethanolamine methyltransferase (1-18:0, 2-16:1), ER membrane
   S-adenosyl-L-methionine + phosphatidyl-N-methylethanolamine (1-18:0, 2-16:1) => H+ + S-adenosyl-L-homocysteine + phosphatidyl-N,N-dimethylethanolamine (1-18:0, 2-16:1)  (endoplasmic reticulum membrane)
   Genes: OPI3

3323. phosphatidyl-N,N-dimethylethanolamine methyltransferase (1-18:0, 2-16:1), ER membrane
   S-adenosyl-L-methionine + phosphatidyl-N,N-dimethylethanolamine (1-18:0, 2-16:1) => H+ + S-adenosyl-L-homocysteine + phosphatidylcholine (1-18:0, 2-16:1)  (endoplasmic reticulum membrane)
   Genes: OPI3

3324. PC (1-18:0, 2-16:1) diacylglycerol (1-16:0, 2-16:1) acyltransferase, ER membrane
   diglyceride (1-16:0, 2-16:1) + phosphatidylcholine (1-18:0, 2-16:1) => triglyceride (1-16:0, 2-16:1, 3-16:1) + 1-acylglycerophosphocholine (18:0)  (endoplasmic reticulum membrane)
   Genes: LRO1

3325. PC (1-16:1, 2-16:1) diacylglycerol (1-16:0, 2-16:1) acyltransferase, ER membrane
   triglyceride (1-16:0, 2-16:1, 3-16:1) + 1-acylglycerophosphocholine (16:1) => diglyceride (1-16:0, 2-16:1) + phosphatidylcholine (1-16:1, 2-16:1)  (endoplasmic reticulum membrane)
   Genes: LRO1

3326. PE (1-16:0, 2-16:1) diacylglycerol (1-16:0, 2-16:1) acyltransferase, ER membrane
   diglyceride (1-16:0, 2-16:1) + phosphatidylethanolamine (1-16:0, 2-16:1) => triglyceride (1-16:0, 2-16:1, 3-16:1) + 1-acylglycerophosphoethanolamine (16:0)  (endoplasmic reticulum membrane)
   Genes: LRO1

3327. PC (1-18:0, 2-16:1) diacylglycerol (1-16:0, 2-16:1) acyltransferase, ER membrane
   triglyceride (1-16:0, 2-16:1, 3-16:1) + 1-acylglycerophosphocholine (18:0) => diglyceride (1-16:0, 2-16:1) + phosphatidylcholine (1-18:0, 2-16:1)  (endoplasmic reticulum membrane)
   Genes: LRO1

3328. PE (1-16:1, 2-16:1) diacylglycerol (1-16:0, 2-16:1) acyltransferase, ER membrane
   diglyceride (1-16:0, 2-16:1) + phosphatidylethanolamine (1-16:1, 2-16:1) => triglyceride (1-16:0, 2-16:1, 3-16:1) + 1-acylglycerophosphoethanolamine (16:1)  (endoplasmic reticulum membrane)
   Genes: LRO1

3329. PC (1-18:1, 2-16:1) diacylglycerol (1-16:0, 2-16:1) acyltransferase, ER membrane
   triglyceride (1-16:0, 2-16:1, 3-16:1) + 1-acylglycerophosphocholine (18:1) => diglyceride (1-16:0, 2-16:1) + phosphatidylcholine (1-18:1, 2-16:1)  (endoplasmic reticulum membrane)
   Genes: LRO1

3330. PE (1-18:0, 2-16:1) diacylglycerol (1-16:0, 2-16:1) acyltransferase, ER membrane
   diglyceride (1-16:0, 2-16:1) + phosphatidylethanolamine (1-18:0, 2-16:1) => triglyceride (1-16:0, 2-16:1, 3-16:1) + 1-acylglycerophosphoethanolamine (18:0)  (endoplasmic reticulum membrane)
   Genes: LRO1

3331. PE (1-18:0, 2-16:1) diacylglycerol (1-16:0, 2-18:1) acyltransferase, ER membrane
   triglyceride (1-16:0, 2-18:1, 3-16:1) + 1-acylglycerophosphoethanolamine (18:0) => diglyceride (1-16:0, 2-18:1) + phosphatidylethanolamine (1-18:0, 2-16:1)  (endoplasmic reticulum membrane)
   Genes: LRO1

3332. diacylglycerol acyltransferase (1-16:0, 2-18:1, 3-16:0), ER membrane
   palmitoyl-CoA + diglyceride (1-16:0, 2-18:1) => CoA + triglyceride (1-16:0, 2-18:1, 3-16:0)  (endoplasmic reticulum membrane)
   Genes: ARE1

3333. diacylglycerol acyltransferase (1-16:0, 2-18:1, 3-16:0), ER membrane
   palmitoyl-CoA + diglyceride (1-16:0, 2-18:1) => CoA + triglyceride (1-16:0, 2-18:1, 3-16:0)  (endoplasmic reticulum membrane)
   Genes: ARE2

3334. diacylglycerol acyltransferase (1-16:0, 2-18:1, 3-16:0), ER membrane
   palmitoyl-CoA + diglyceride (1-16:0, 2-18:1) => CoA + triglyceride (1-16:0, 2-18:1, 3-16:0)  (endoplasmic reticulum membrane)
   Genes: DGA1

3335. diacylglycerol acyltransferase (1-16:0, 2-18:1, 3-16:1), ER membrane
   palmitoleoyl-CoA(4-) + diglyceride (1-16:0, 2-18:1) => CoA + triglyceride (1-16:0, 2-18:1, 3-16:1)  (endoplasmic reticulum membrane)
   Genes: ARE1

3336. PE (1-16:0, 2-16:1) diacylglycerol (1-16:0, 2-18:1) acyltransferase, ER membrane
   triglyceride (1-16:0, 2-18:1, 3-16:1) + 1-acylglycerophosphoethanolamine (16:0) => diglyceride (1-16:0, 2-18:1) + phosphatidylethanolamine (1-16:0, 2-16:1)  (endoplasmic reticulum membrane)
   Genes: LRO1

3337. diacylglycerol acyltransferase (1-16:0, 2-18:1, 3-16:1), ER membrane
   palmitoleoyl-CoA(4-) + diglyceride (1-16:0, 2-18:1) => CoA + triglyceride (1-16:0, 2-18:1, 3-16:1)  (endoplasmic reticulum membrane)
   Genes: ARE2

3338. PE (1-16:1, 2-16:1) diacylglycerol (1-16:0, 2-18:1) acyltransferase, ER membrane
   triglyceride (1-16:0, 2-18:1, 3-16:1) + 1-acylglycerophosphoethanolamine (16:1) => diglyceride (1-16:0, 2-18:1) + phosphatidylethanolamine (1-16:1, 2-16:1)  (endoplasmic reticulum membrane)
   Genes: LRO1

3339. diacylglycerol acyltransferase (1-16:0, 2-18:1, 3-16:1), ER membrane
   palmitoleoyl-CoA(4-) + diglyceride (1-16:0, 2-18:1) => CoA + triglyceride (1-16:0, 2-18:1, 3-16:1)  (endoplasmic reticulum membrane)
   Genes: DGA1

3340. PE (1-18:1, 2-16:1) diacylglycerol (1-16:0, 2-18:1) acyltransferase, ER membrane
   triglyceride (1-16:0, 2-18:1, 3-16:1) + 1-acylglycerophosphoethanolamine (18:1) => diglyceride (1-16:0, 2-18:1) + phosphatidylethanolamine (1-18:1, 2-16:1)  (endoplasmic reticulum membrane)
   Genes: LRO1

3341. diacylglycerol acyltransferase (1-16:0, 2-18:1, 3-18:0), ER membrane
   stearoyl-CoA + diglyceride (1-16:0, 2-18:1) => CoA + triglyceride (1-16:0, 2-18:1, 3-18:0)  (endoplasmic reticulum membrane)
   Genes: ARE1

3342. diacylglycerol acyltransferase (1-16:0, 2-18:1, 3-18:0), ER membrane
   stearoyl-CoA + diglyceride (1-16:0, 2-18:1) => CoA + triglyceride (1-16:0, 2-18:1, 3-18:0)  (endoplasmic reticulum membrane)
   Genes: ARE2

3343. diacylglycerol acyltransferase (1-16:0, 2-18:1, 3-18:0), ER membrane
   stearoyl-CoA + diglyceride (1-16:0, 2-18:1) => CoA + triglyceride (1-16:0, 2-18:1, 3-18:0)  (endoplasmic reticulum membrane)
   Genes: DGA1

3344. diacylglycerol acyltransferase (1-16:0, 2-18:1, 3-18:1), ER membrane
   oleoyl-CoA + diglyceride (1-16:0, 2-18:1) => CoA + triglyceride (1-16:0, 2-18:1, 3-18:1)  (endoplasmic reticulum membrane)
   Genes: ARE1

3345. PE (1-16:0, 2-18:1) diacylglycerol (1-16:0, 2-18:1) acyltransferase, ER membrane
   triglyceride (1-16:0, 2-18:1, 3-18:1) + 1-acylglycerophosphoethanolamine (16:0) => diglyceride (1-16:0, 2-18:1) + phosphatidylethanolamine (1-16:0, 2-18:1)  (endoplasmic reticulum membrane)
   Genes: LRO1

3346. diacylglycerol acyltransferase (1-16:0, 2-18:1, 3-18:1), ER membrane
   oleoyl-CoA + diglyceride (1-16:0, 2-18:1) => CoA + triglyceride (1-16:0, 2-18:1, 3-18:1)  (endoplasmic reticulum membrane)
   Genes: ARE2

3347. PE (1-16:1, 2-18:1) diacylglycerol (1-16:0, 2-18:1) acyltransferase, ER membrane
   triglyceride (1-16:0, 2-18:1, 3-18:1) + 1-acylglycerophosphoethanolamine (16:1) => diglyceride (1-16:0, 2-18:1) + phosphatidylethanolamine (1-16:1, 2-18:1)  (endoplasmic reticulum membrane)
   Genes: LRO1

3348. diacylglycerol acyltransferase (1-16:0, 2-18:1, 3-18:1), ER membrane
   oleoyl-CoA + diglyceride (1-16:0, 2-18:1) => CoA + triglyceride (1-16:0, 2-18:1, 3-18:1)  (endoplasmic reticulum membrane)
   Genes: DGA1

3349. PE (1-18:0, 2-18:1) diacylglycerol (1-16:0, 2-18:1) acyltransferase, ER membrane
   triglyceride (1-16:0, 2-18:1, 3-18:1) + 1-acylglycerophosphoethanolamine (18:0) => diglyceride (1-16:0, 2-18:1) + phosphatidylethanolamine (1-18:0, 2-18:1)  (endoplasmic reticulum membrane)
   Genes: LRO1

3350. DAG kinase (1-16:0, 2-18:1), ER membrane
   diglyceride (1-16:0, 2-18:1) + CTP => H+ + phosphatidate (1-16:0, 2-18:1) + CDP  (endoplasmic reticulum membrane)
   Genes: DGK1

3351. PA phosphatase (1-16:0, 2-18:1), ER membrane
   H2O + phosphatidate (1-16:0, 2-18:1) => phosphate + diglyceride (1-16:0, 2-18:1)  (endoplasmic reticulum membrane)
   Genes: PAH1

3352. ethanolaminephosphotransferase (1-16:0, 2-18:1), ER membrane
   diglyceride (1-16:0, 2-18:1) + CDP-ethanolamine => H+ + CMP + phosphatidylethanolamine (1-16:0, 2-18:1)  (endoplasmic reticulum membrane)
   Genes: EPT1

3353. PE methyltransferase (1-16:0, 2-18:1), ER membrane
   S-adenosyl-L-methionine + phosphatidylethanolamine (1-16:0, 2-18:1) => H+ + S-adenosyl-L-homocysteine + phosphatidyl-N-methylethanolamine (1-16:0, 2-18:1)  (endoplasmic reticulum membrane)
   Genes: CHO2

3354. phosphatidyl-N-methylethanolamine methyltransferase (1-16:0, 2-18:1), ER membrane
   S-adenosyl-L-methionine + phosphatidyl-N-methylethanolamine (1-16:0, 2-18:1) => H+ + S-adenosyl-L-homocysteine + phosphatidyl-N,N-dimethylethanolamine (1-16:0, 2-18:1)  (endoplasmic reticulum membrane)
   Genes: OPI3

3355. phosphatidyl-N,N-dimethylethanolamine methyltransferase (1-16:0, 2-18:1), ER membrane
   S-adenosyl-L-methionine + phosphatidyl-N,N-dimethylethanolamine (1-16:0, 2-18:1) => H+ + S-adenosyl-L-homocysteine + phosphatidylcholine (1-16:0, 2-18:1)  (endoplasmic reticulum membrane)
   Genes: OPI3

3356. PC (1-16:0, 2-18:1) diacylglycerol (1-16:0, 2-16:1) acyltransferase, ER membrane
   diglyceride (1-16:0, 2-16:1) + phosphatidylcholine (1-16:0, 2-18:1) => triglyceride (1-16:0, 2-16:1, 3-18:1) + 1-acylglycerophosphocholine (16:0)  (endoplasmic reticulum membrane)
   Genes: LRO1

3357. PE (1-18:1, 2-18:1) diacylglycerol (1-16:0, 2-16:1) acyltransferase, ER membrane
   triglyceride (1-16:0, 2-16:1, 3-18:1) + 1-acylglycerophosphoethanolamine (18:1) => diglyceride (1-16:0, 2-16:1) + phosphatidylethanolamine (1-18:1, 2-18:1)  (endoplasmic reticulum membrane)
   Genes: LRO1

3358. PE (1-18:1, 2-16:1) diacylglycerol (1-16:0, 2-16:1) acyltransferase, ER membrane
   diglyceride (1-16:0, 2-16:1) + phosphatidylethanolamine (1-18:1, 2-16:1) => triglyceride (1-16:0, 2-16:1, 3-16:1) + 1-acylglycerophosphoethanolamine (18:1)  (endoplasmic reticulum membrane)
   Genes: LRO1

3359. PE (1-18:1, 2-18:1) diacylglycerol (1-16:1, 2-16:1) acyltransferase, ER membrane
   triglyceride (1-16:1, 2-16:1, 3-18:1) + 1-acylglycerophosphoethanolamine (18:1) => diglyceride (1-16:1, 2-16:1) + phosphatidylethanolamine (1-18:1, 2-18:1)  (endoplasmic reticulum membrane)
   Genes: LRO1

3360. cholinephosphotransferase (1-16:1, 2-16:1), ER membrane
   diglyceride (1-16:1, 2-16:1) + CDP-choline => H+ + CMP + phosphatidylcholine (1-16:1, 2-16:1)  (endoplasmic reticulum membrane)
   Genes: EPT1

3361. PC (1-16:1, 2-16:1) diacylglycerol (1-16:1, 2-16:1) acyltransferase, ER membrane
   diglyceride (1-16:1, 2-16:1) + phosphatidylcholine (1-16:1, 2-16:1) => triglyceride (1-16:1, 2-16:1, 3-16:1) + 1-acylglycerophosphocholine (16:1)  (endoplasmic reticulum membrane)
   Genes: LRO1

3362. PC (1-16:0, 2-16:1) diacylglycerol (1-16:1, 2-16:1) acyltransferase, ER membrane
   triglyceride (1-16:1, 2-16:1, 3-16:1) + 1-acylglycerophosphocholine (16:0) => diglyceride (1-16:1, 2-16:1) + phosphatidylcholine (1-16:0, 2-16:1)  (endoplasmic reticulum membrane)
   Genes: LRO1

3363. cholinephosphotransferase (1-16:1, 2-16:1), ER membrane
   diglyceride (1-16:1, 2-16:1) + CDP-choline => H+ + CMP + phosphatidylcholine (1-16:1, 2-16:1)  (endoplasmic reticulum membrane)
   Genes: CPT1

3364. PC (1-16:1, 2-16:1) diacylglycerol (1-18:0, 2-16:1) acyltransferase, ER membrane
   diglyceride (1-18:0, 2-16:1) + phosphatidylcholine (1-16:1, 2-16:1) => triglyceride (1-18:0, 2-16:1, 3-16:1) + 1-acylglycerophosphocholine (16:1)  (endoplasmic reticulum membrane)
   Genes: LRO1

3365. PC (1-16:0, 2-16:1) diacylglycerol (1-18:0, 2-16:1) acyltransferase, ER membrane
   triglyceride (1-18:0, 2-16:1, 3-16:1) + 1-acylglycerophosphocholine (16:0) => diglyceride (1-18:0, 2-16:1) + phosphatidylcholine (1-16:0, 2-16:1)  (endoplasmic reticulum membrane)
   Genes: LRO1

3366. cholinephosphotransferase (1-18:0, 2-16:1), ER membrane
   diglyceride (1-18:0, 2-16:1) + CDP-choline => H+ + CMP + phosphatidylcholine (1-18:0, 2-16:1)  (endoplasmic reticulum membrane)
   Genes: EPT1

3367. PC (1-18:0, 2-16:1) diacylglycerol (1-16:1, 2-16:1) acyltransferase, ER membrane
   diglyceride (1-16:1, 2-16:1) + phosphatidylcholine (1-18:0, 2-16:1) => triglyceride (1-16:1, 2-16:1, 3-16:1) + 1-acylglycerophosphocholine (18:0)  (endoplasmic reticulum membrane)
   Genes: LRO1

3368. PC (1-16:1, 2-16:1) diacylglycerol (1-16:1, 2-16:1) acyltransferase, ER membrane
   triglyceride (1-16:1, 2-16:1, 3-16:1) + 1-acylglycerophosphocholine (16:1) => diglyceride (1-16:1, 2-16:1) + phosphatidylcholine (1-16:1, 2-16:1)  (endoplasmic reticulum membrane)
   Genes: LRO1

3369. PE (1-16:0, 2-16:1) diacylglycerol (1-16:1, 2-16:1) acyltransferase, ER membrane
   diglyceride (1-16:1, 2-16:1) + phosphatidylethanolamine (1-16:0, 2-16:1) => triglyceride (1-16:1, 2-16:1, 3-16:1) + 1-acylglycerophosphoethanolamine (16:0)  (endoplasmic reticulum membrane)
   Genes: LRO1

3370. PC (1-18:0, 2-16:1) diacylglycerol (1-16:1, 2-16:1) acyltransferase, ER membrane
   triglyceride (1-16:1, 2-16:1, 3-16:1) + 1-acylglycerophosphocholine (18:0) => diglyceride (1-16:1, 2-16:1) + phosphatidylcholine (1-18:0, 2-16:1)  (endoplasmic reticulum membrane)
   Genes: LRO1

3371. PE (1-16:1, 2-16:1) diacylglycerol (1-16:1, 2-16:1) acyltransferase, ER membrane
   diglyceride (1-16:1, 2-16:1) + phosphatidylethanolamine (1-16:1, 2-16:1) => triglyceride (1-16:1, 2-16:1, 3-16:1) + 1-acylglycerophosphoethanolamine (16:1)  (endoplasmic reticulum membrane)
   Genes: LRO1

3372. PC (1-18:1, 2-16:1) diacylglycerol (1-16:1, 2-16:1) acyltransferase, ER membrane
   triglyceride (1-16:1, 2-16:1, 3-16:1) + 1-acylglycerophosphocholine (18:1) => diglyceride (1-16:1, 2-16:1) + phosphatidylcholine (1-18:1, 2-16:1)  (endoplasmic reticulum membrane)
   Genes: LRO1

3373. PE (1-18:0, 2-16:1) diacylglycerol (1-16:1, 2-16:1) acyltransferase, ER membrane
   diglyceride (1-16:1, 2-16:1) + phosphatidylethanolamine (1-18:0, 2-16:1) => triglyceride (1-16:1, 2-16:1, 3-16:1) + 1-acylglycerophosphoethanolamine (18:0)  (endoplasmic reticulum membrane)
   Genes: LRO1

3374. PE (1-18:0, 2-16:1) diacylglycerol (1-16:1, 2-18:1) acyltransferase, ER membrane
   triglyceride (1-16:1, 2-18:1, 3-16:1) + 1-acylglycerophosphoethanolamine (18:0) => diglyceride (1-16:1, 2-18:1) + phosphatidylethanolamine (1-18:0, 2-16:1)  (endoplasmic reticulum membrane)
   Genes: LRO1

3375. diacylglycerol acyltransferase (1-16:1, 2-18:1, 3-16:0), ER membrane
   palmitoyl-CoA + diglyceride (1-16:1, 2-18:1) => CoA + triglyceride (1-16:1, 2-18:1, 3-16:0)  (endoplasmic reticulum membrane)
   Genes: ARE1

3376. diacylglycerol acyltransferase (1-16:1, 2-18:1, 3-16:0), ER membrane
   palmitoyl-CoA + diglyceride (1-16:1, 2-18:1) => CoA + triglyceride (1-16:1, 2-18:1, 3-16:0)  (endoplasmic reticulum membrane)
   Genes: ARE2

3377. diacylglycerol acyltransferase (1-16:1, 2-18:1, 3-16:0), ER membrane
   palmitoyl-CoA + diglyceride (1-16:1, 2-18:1) => CoA + triglyceride (1-16:1, 2-18:1, 3-16:0)  (endoplasmic reticulum membrane)
   Genes: DGA1

3378. diacylglycerol acyltransferase (1-16:1, 2-18:1, 3-16:1), ER membrane
   palmitoleoyl-CoA(4-) + diglyceride (1-16:1, 2-18:1) => CoA + triglyceride (1-16:1, 2-18:1, 3-16:1)  (endoplasmic reticulum membrane)
   Genes: ARE1

3379. PE (1-16:0, 2-16:1) diacylglycerol (1-16:1, 2-18:1) acyltransferase, ER membrane
   triglyceride (1-16:1, 2-18:1, 3-16:1) + 1-acylglycerophosphoethanolamine (16:0) => diglyceride (1-16:1, 2-18:1) + phosphatidylethanolamine (1-16:0, 2-16:1)  (endoplasmic reticulum membrane)
   Genes: LRO1

3380. diacylglycerol acyltransferase (1-16:1, 2-18:1, 3-16:1), ER membrane
   palmitoleoyl-CoA(4-) + diglyceride (1-16:1, 2-18:1) => CoA + triglyceride (1-16:1, 2-18:1, 3-16:1)  (endoplasmic reticulum membrane)
   Genes: ARE2

3381. PE (1-16:1, 2-16:1) diacylglycerol (1-16:1, 2-18:1) acyltransferase, ER membrane
   triglyceride (1-16:1, 2-18:1, 3-16:1) + 1-acylglycerophosphoethanolamine (16:1) => diglyceride (1-16:1, 2-18:1) + phosphatidylethanolamine (1-16:1, 2-16:1)  (endoplasmic reticulum membrane)
   Genes: LRO1

3382. diacylglycerol acyltransferase (1-16:1, 2-18:1, 3-16:1), ER membrane
   palmitoleoyl-CoA(4-) + diglyceride (1-16:1, 2-18:1) => CoA + triglyceride (1-16:1, 2-18:1, 3-16:1)  (endoplasmic reticulum membrane)
   Genes: DGA1

3383. PE (1-18:1, 2-16:1) diacylglycerol (1-16:1, 2-18:1) acyltransferase, ER membrane
   triglyceride (1-16:1, 2-18:1, 3-16:1) + 1-acylglycerophosphoethanolamine (18:1) => diglyceride (1-16:1, 2-18:1) + phosphatidylethanolamine (1-18:1, 2-16:1)  (endoplasmic reticulum membrane)
   Genes: LRO1

3384. diacylglycerol acyltransferase (1-16:1, 2-18:1, 3-18:0), ER membrane
   stearoyl-CoA + diglyceride (1-16:1, 2-18:1) => CoA + triglyceride (1-16:1, 2-18:1, 3-18:0)  (endoplasmic reticulum membrane)
   Genes: ARE1

3385. diacylglycerol acyltransferase (1-16:1, 2-18:1, 3-18:0), ER membrane
   stearoyl-CoA + diglyceride (1-16:1, 2-18:1) => CoA + triglyceride (1-16:1, 2-18:1, 3-18:0)  (endoplasmic reticulum membrane)
   Genes: ARE2

3386. diacylglycerol acyltransferase (1-16:1, 2-18:1, 3-18:0), ER membrane
   stearoyl-CoA + diglyceride (1-16:1, 2-18:1) => CoA + triglyceride (1-16:1, 2-18:1, 3-18:0)  (endoplasmic reticulum membrane)
   Genes: DGA1

3387. diacylglycerol acyltransferase (1-16:1, 2-18:1, 3-18:1), ER membrane
   oleoyl-CoA + diglyceride (1-16:1, 2-18:1) => CoA + triglyceride (1-16:1, 2-18:1, 3-18:1)  (endoplasmic reticulum membrane)
   Genes: ARE1

3388. PE (1-16:0, 2-18:1) diacylglycerol (1-16:1, 2-18:1) acyltransferase, ER membrane
   triglyceride (1-16:1, 2-18:1, 3-18:1) + 1-acylglycerophosphoethanolamine (16:0) => diglyceride (1-16:1, 2-18:1) + phosphatidylethanolamine (1-16:0, 2-18:1)  (endoplasmic reticulum membrane)
   Genes: LRO1

3389. diacylglycerol acyltransferase (1-16:1, 2-18:1, 3-18:1), ER membrane
   oleoyl-CoA + diglyceride (1-16:1, 2-18:1) => CoA + triglyceride (1-16:1, 2-18:1, 3-18:1)  (endoplasmic reticulum membrane)
   Genes: ARE2

3390. PE (1-16:1, 2-18:1) diacylglycerol (1-16:1, 2-18:1) acyltransferase, ER membrane
   triglyceride (1-16:1, 2-18:1, 3-18:1) + 1-acylglycerophosphoethanolamine (16:1) => diglyceride (1-16:1, 2-18:1) + phosphatidylethanolamine (1-16:1, 2-18:1)  (endoplasmic reticulum membrane)
   Genes: LRO1

3391. diacylglycerol acyltransferase (1-16:1, 2-18:1, 3-18:1), ER membrane
   oleoyl-CoA + diglyceride (1-16:1, 2-18:1) => CoA + triglyceride (1-16:1, 2-18:1, 3-18:1)  (endoplasmic reticulum membrane)
   Genes: DGA1

3392. PE (1-18:0, 2-18:1) diacylglycerol (1-16:1, 2-18:1) acyltransferase, ER membrane
   triglyceride (1-16:1, 2-18:1, 3-18:1) + 1-acylglycerophosphoethanolamine (18:0) => diglyceride (1-16:1, 2-18:1) + phosphatidylethanolamine (1-18:0, 2-18:1)  (endoplasmic reticulum membrane)
   Genes: LRO1

3393. DAG kinase (1-16:1, 2-18:1), ER membrane
   diglyceride (1-16:1, 2-18:1) + CTP => H+ + phosphatidate (1-16:1, 2-18:1) + CDP  (endoplasmic reticulum membrane)
   Genes: DGK1

3394. PA phosphatase (1-16:1, 2-18:1), ER membrane
   H2O + phosphatidate (1-16:1, 2-18:1) => phosphate + diglyceride (1-16:1, 2-18:1)  (endoplasmic reticulum membrane)
   Genes: PAH1

3395. ethanolaminephosphotransferase (1-16:1, 2-18:1), ER membrane
   diglyceride (1-16:1, 2-18:1) + CDP-ethanolamine => H+ + CMP + phosphatidylethanolamine (1-16:1, 2-18:1)  (endoplasmic reticulum membrane)
   Genes: EPT1

3396. PE methyltransferase (1-16:1, 2-18:1), ER membrane
   S-adenosyl-L-methionine + phosphatidylethanolamine (1-16:1, 2-18:1) => H+ + S-adenosyl-L-homocysteine + phosphatidyl-N-methylethanolamine (1-16:1, 2-18:1)  (endoplasmic reticulum membrane)
   Genes: CHO2

3397. phosphatidyl-N-methylethanolamine methyltransferase (1-16:1, 2-18:1), ER membrane
   S-adenosyl-L-methionine + phosphatidyl-N-methylethanolamine (1-16:1, 2-18:1) => H+ + S-adenosyl-L-homocysteine + phosphatidyl-N,N-dimethylethanolamine (1-16:1, 2-18:1)  (endoplasmic reticulum membrane)
   Genes: OPI3

3398. phosphatidyl-N,N-dimethylethanolamine methyltransferase (1-16:1, 2-18:1), ER membrane
   S-adenosyl-L-methionine + phosphatidyl-N,N-dimethylethanolamine (1-16:1, 2-18:1) => H+ + S-adenosyl-L-homocysteine + phosphatidylcholine (1-16:1, 2-18:1)  (endoplasmic reticulum membrane)
   Genes: OPI3

3399. PC (1-16:1, 2-18:1) diacylglycerol (1-16:0, 2-16:1) acyltransferase, ER membrane
   diglyceride (1-16:0, 2-16:1) + phosphatidylcholine (1-16:1, 2-18:1) => triglyceride (1-16:0, 2-16:1, 3-18:1) + 1-acylglycerophosphocholine (16:1)  (endoplasmic reticulum membrane)
   Genes: LRO1

3400. PC (1-16:0, 2-18:1) diacylglycerol (1-16:0, 2-16:1) acyltransferase, ER membrane
   triglyceride (1-16:0, 2-16:1, 3-18:1) + 1-acylglycerophosphocholine (16:0) => diglyceride (1-16:0, 2-16:1) + phosphatidylcholine (1-16:0, 2-18:1)  (endoplasmic reticulum membrane)
   Genes: LRO1

3401. PE (1-16:0, 2-18:1) diacylglycerol (1-16:0, 2-16:1) acyltransferase, ER membrane
   diglyceride (1-16:0, 2-16:1) + phosphatidylethanolamine (1-16:0, 2-18:1) => triglyceride (1-16:0, 2-16:1, 3-18:1) + 1-acylglycerophosphoethanolamine (16:0)  (endoplasmic reticulum membrane)
   Genes: LRO1

3402. PC (1-16:1, 2-18:1) diacylglycerol (1-16:0, 2-16:1) acyltransferase, ER membrane
   triglyceride (1-16:0, 2-16:1, 3-18:1) + 1-acylglycerophosphocholine (16:1) => diglyceride (1-16:0, 2-16:1) + phosphatidylcholine (1-16:1, 2-18:1)  (endoplasmic reticulum membrane)
   Genes: LRO1

3403. PE (1-16:1, 2-18:1) diacylglycerol (1-16:0, 2-16:1) acyltransferase, ER membrane
   diglyceride (1-16:0, 2-16:1) + phosphatidylethanolamine (1-16:1, 2-18:1) => triglyceride (1-16:0, 2-16:1, 3-18:1) + 1-acylglycerophosphoethanolamine (16:1)  (endoplasmic reticulum membrane)
   Genes: LRO1

3404. PC (1-18:0, 2-18:1) diacylglycerol (1-16:0, 2-16:1) acyltransferase, ER membrane
   triglyceride (1-16:0, 2-16:1, 3-18:1) + 1-acylglycerophosphocholine (18:0) => diglyceride (1-16:0, 2-16:1) + phosphatidylcholine (1-18:0, 2-18:1)  (endoplasmic reticulum membrane)
   Genes: LRO1

3405. PE (1-18:0, 2-18:1) diacylglycerol (1-16:0, 2-16:1) acyltransferase, ER membrane
   diglyceride (1-16:0, 2-16:1) + phosphatidylethanolamine (1-18:0, 2-18:1) => triglyceride (1-16:0, 2-16:1, 3-18:1) + 1-acylglycerophosphoethanolamine (18:0)  (endoplasmic reticulum membrane)
   Genes: LRO1

3406. PC (1-18:1, 2-18:1) diacylglycerol (1-16:0, 2-16:1) acyltransferase, ER membrane
   triglyceride (1-16:0, 2-16:1, 3-18:1) + 1-acylglycerophosphocholine (18:1) => diglyceride (1-16:0, 2-16:1) + phosphatidylcholine (1-18:1, 2-18:1)  (endoplasmic reticulum membrane)
   Genes: LRO1

3407. PE (1-18:1, 2-18:1) diacylglycerol (1-16:0, 2-16:1) acyltransferase, ER membrane
   diglyceride (1-16:0, 2-16:1) + phosphatidylethanolamine (1-18:1, 2-18:1) => triglyceride (1-16:0, 2-16:1, 3-18:1) + 1-acylglycerophosphoethanolamine (18:1)  (endoplasmic reticulum membrane)
   Genes: LRO1

3408. PE (1-18:1, 2-18:1) diacylglycerol (1-18:0, 2-16:1) acyltransferase, ER membrane
   triglyceride (1-18:0, 2-16:1, 3-18:1) + 1-acylglycerophosphoethanolamine (18:1) => diglyceride (1-18:0, 2-16:1) + phosphatidylethanolamine (1-18:1, 2-18:1)  (endoplasmic reticulum membrane)
   Genes: LRO1

3409. cholinephosphotransferase (1-18:0, 2-16:1), ER membrane
   diglyceride (1-18:0, 2-16:1) + CDP-choline => H+ + CMP + phosphatidylcholine (1-18:0, 2-16:1)  (endoplasmic reticulum membrane)
   Genes: CPT1

3410. PC (1-18:0, 2-16:1) diacylglycerol (1-18:0, 2-16:1) acyltransferase, ER membrane
   diglyceride (1-18:0, 2-16:1) + phosphatidylcholine (1-18:0, 2-16:1) => triglyceride (1-18:0, 2-16:1, 3-16:1) + 1-acylglycerophosphocholine (18:0)  (endoplasmic reticulum membrane)
   Genes: LRO1

3411. PC (1-16:1, 2-16:1) diacylglycerol (1-18:0, 2-16:1) acyltransferase, ER membrane
   triglyceride (1-18:0, 2-16:1, 3-16:1) + 1-acylglycerophosphocholine (16:1) => diglyceride (1-18:0, 2-16:1) + phosphatidylcholine (1-16:1, 2-16:1)  (endoplasmic reticulum membrane)
   Genes: LRO1

3412. PE (1-16:0, 2-16:1) diacylglycerol (1-18:0, 2-16:1) acyltransferase, ER membrane
   diglyceride (1-18:0, 2-16:1) + phosphatidylethanolamine (1-16:0, 2-16:1) => triglyceride (1-18:0, 2-16:1, 3-16:1) + 1-acylglycerophosphoethanolamine (16:0)  (endoplasmic reticulum membrane)
   Genes: LRO1

3413. PC (1-18:0, 2-16:1) diacylglycerol (1-18:0, 2-16:1) acyltransferase, ER membrane
   triglyceride (1-18:0, 2-16:1, 3-16:1) + 1-acylglycerophosphocholine (18:0) => diglyceride (1-18:0, 2-16:1) + phosphatidylcholine (1-18:0, 2-16:1)  (endoplasmic reticulum membrane)
   Genes: LRO1

3414. PE (1-16:1, 2-16:1) diacylglycerol (1-18:0, 2-16:1) acyltransferase, ER membrane
   diglyceride (1-18:0, 2-16:1) + phosphatidylethanolamine (1-16:1, 2-16:1) => triglyceride (1-18:0, 2-16:1, 3-16:1) + 1-acylglycerophosphoethanolamine (16:1)  (endoplasmic reticulum membrane)
   Genes: LRO1

3415. PC (1-18:1, 2-16:1) diacylglycerol (1-18:0, 2-16:1) acyltransferase, ER membrane
   triglyceride (1-18:0, 2-16:1, 3-16:1) + 1-acylglycerophosphocholine (18:1) => diglyceride (1-18:0, 2-16:1) + phosphatidylcholine (1-18:1, 2-16:1)  (endoplasmic reticulum membrane)
   Genes: LRO1

3416. PE (1-18:0, 2-16:1) diacylglycerol (1-18:0, 2-16:1) acyltransferase, ER membrane
   diglyceride (1-18:0, 2-16:1) + phosphatidylethanolamine (1-18:0, 2-16:1) => triglyceride (1-18:0, 2-16:1, 3-16:1) + 1-acylglycerophosphoethanolamine (18:0)  (endoplasmic reticulum membrane)
   Genes: LRO1

3417. PE (1-18:0, 2-16:1) diacylglycerol (1-18:0, 2-18:1) acyltransferase, ER membrane
   triglyceride (1-18:0, 2-18:1, 3-16:1) + 1-acylglycerophosphoethanolamine (18:0) => diglyceride (1-18:0, 2-18:1) + phosphatidylethanolamine (1-18:0, 2-16:1)  (endoplasmic reticulum membrane)
   Genes: LRO1

3418. diacylglycerol acyltransferase (1-18:0, 2-18:1, 3-16:0), ER membrane
   palmitoyl-CoA + diglyceride (1-18:0, 2-18:1) => CoA + triglyceride (1-18:0, 2-18:1, 3-16:0)  (endoplasmic reticulum membrane)
   Genes: ARE1

3419. diacylglycerol acyltransferase (1-18:0, 2-18:1, 3-16:0), ER membrane
   palmitoyl-CoA + diglyceride (1-18:0, 2-18:1) => CoA + triglyceride (1-18:0, 2-18:1, 3-16:0)  (endoplasmic reticulum membrane)
   Genes: ARE2

3420. diacylglycerol acyltransferase (1-18:0, 2-18:1, 3-16:0), ER membrane
   palmitoyl-CoA + diglyceride (1-18:0, 2-18:1) => CoA + triglyceride (1-18:0, 2-18:1, 3-16:0)  (endoplasmic reticulum membrane)
   Genes: DGA1

3421. diacylglycerol acyltransferase (1-18:0, 2-18:1, 3-16:1), ER membrane
   palmitoleoyl-CoA(4-) + diglyceride (1-18:0, 2-18:1) => CoA + triglyceride (1-18:0, 2-18:1, 3-16:1)  (endoplasmic reticulum membrane)
   Genes: ARE1

3422. PE (1-16:0, 2-16:1) diacylglycerol (1-18:0, 2-18:1) acyltransferase, ER membrane
   triglyceride (1-18:0, 2-18:1, 3-16:1) + 1-acylglycerophosphoethanolamine (16:0) => diglyceride (1-18:0, 2-18:1) + phosphatidylethanolamine (1-16:0, 2-16:1)  (endoplasmic reticulum membrane)
   Genes: LRO1

3423. diacylglycerol acyltransferase (1-18:0, 2-18:1, 3-16:1), ER membrane
   palmitoleoyl-CoA(4-) + diglyceride (1-18:0, 2-18:1) => CoA + triglyceride (1-18:0, 2-18:1, 3-16:1)  (endoplasmic reticulum membrane)
   Genes: ARE2

3424. PE (1-16:1, 2-16:1) diacylglycerol (1-18:0, 2-18:1) acyltransferase, ER membrane
   triglyceride (1-18:0, 2-18:1, 3-16:1) + 1-acylglycerophosphoethanolamine (16:1) => diglyceride (1-18:0, 2-18:1) + phosphatidylethanolamine (1-16:1, 2-16:1)  (endoplasmic reticulum membrane)
   Genes: LRO1

3425. diacylglycerol acyltransferase (1-18:0, 2-18:1, 3-16:1), ER membrane
   palmitoleoyl-CoA(4-) + diglyceride (1-18:0, 2-18:1) => CoA + triglyceride (1-18:0, 2-18:1, 3-16:1)  (endoplasmic reticulum membrane)
   Genes: DGA1

3426. PE (1-18:1, 2-16:1) diacylglycerol (1-18:0, 2-18:1) acyltransferase, ER membrane
   triglyceride (1-18:0, 2-18:1, 3-16:1) + 1-acylglycerophosphoethanolamine (18:1) => diglyceride (1-18:0, 2-18:1) + phosphatidylethanolamine (1-18:1, 2-16:1)  (endoplasmic reticulum membrane)
   Genes: LRO1

3427. diacylglycerol acyltransferase (1-18:0, 2-18:1, 3-18:0), ER membrane
   stearoyl-CoA + diglyceride (1-18:0, 2-18:1) => CoA + triglyceride (1-18:0, 2-18:1, 3-18:0)  (endoplasmic reticulum membrane)
   Genes: ARE1

3428. diacylglycerol acyltransferase (1-18:0, 2-18:1, 3-18:0), ER membrane
   stearoyl-CoA + diglyceride (1-18:0, 2-18:1) => CoA + triglyceride (1-18:0, 2-18:1, 3-18:0)  (endoplasmic reticulum membrane)
   Genes: ARE2

3429. diacylglycerol acyltransferase (1-18:0, 2-18:1, 3-18:0), ER membrane
   stearoyl-CoA + diglyceride (1-18:0, 2-18:1) => CoA + triglyceride (1-18:0, 2-18:1, 3-18:0)  (endoplasmic reticulum membrane)
   Genes: DGA1

3430. diacylglycerol acyltransferase (1-18:0, 2-18:1, 3-18:1), ER membrane
   oleoyl-CoA + diglyceride (1-18:0, 2-18:1) => CoA + triglyceride (1-18:0, 2-18:1, 3-18:1)  (endoplasmic reticulum membrane)
   Genes: ARE1

3431. PE (1-16:0, 2-18:1) diacylglycerol (1-18:0, 2-18:1) acyltransferase, ER membrane
   triglyceride (1-18:0, 2-18:1, 3-18:1) + 1-acylglycerophosphoethanolamine (16:0) => diglyceride (1-18:0, 2-18:1) + phosphatidylethanolamine (1-16:0, 2-18:1)  (endoplasmic reticulum membrane)
   Genes: LRO1

3432. diacylglycerol acyltransferase (1-18:0, 2-18:1, 3-18:1), ER membrane
   oleoyl-CoA + diglyceride (1-18:0, 2-18:1) => CoA + triglyceride (1-18:0, 2-18:1, 3-18:1)  (endoplasmic reticulum membrane)
   Genes: ARE2

3433. PE (1-16:1, 2-18:1) diacylglycerol (1-18:0, 2-18:1) acyltransferase, ER membrane
   triglyceride (1-18:0, 2-18:1, 3-18:1) + 1-acylglycerophosphoethanolamine (16:1) => diglyceride (1-18:0, 2-18:1) + phosphatidylethanolamine (1-16:1, 2-18:1)  (endoplasmic reticulum membrane)
   Genes: LRO1

3434. diacylglycerol acyltransferase (1-18:0, 2-18:1, 3-18:1), ER membrane
   oleoyl-CoA + diglyceride (1-18:0, 2-18:1) => CoA + triglyceride (1-18:0, 2-18:1, 3-18:1)  (endoplasmic reticulum membrane)
   Genes: DGA1

3435. PE (1-18:0, 2-18:1) diacylglycerol (1-18:0, 2-18:1) acyltransferase, ER membrane
   triglyceride (1-18:0, 2-18:1, 3-18:1) + 1-acylglycerophosphoethanolamine (18:0) => diglyceride (1-18:0, 2-18:1) + phosphatidylethanolamine (1-18:0, 2-18:1)  (endoplasmic reticulum membrane)
   Genes: LRO1

3436. DAG kinase (1-18:0, 2-18:1), ER membrane
   diglyceride (1-18:0, 2-18:1) + CTP => H+ + phosphatidate (1-18:0, 2-18:1) + CDP  (endoplasmic reticulum membrane)
   Genes: DGK1

3437. PA phosphatase (1-18:0, 2-18:1), ER membrane
   H2O + phosphatidate (1-18:0, 2-18:1) => phosphate + diglyceride (1-18:0, 2-18:1)  (endoplasmic reticulum membrane)
   Genes: PAH1

3438. ethanolaminephosphotransferase (1-18:0, 2-18:1), ER membrane
   diglyceride (1-18:0, 2-18:1) + CDP-ethanolamine => H+ + CMP + phosphatidylethanolamine (1-18:0, 2-18:1)  (endoplasmic reticulum membrane)
   Genes: EPT1